# Sesquiterpenoid and triterpenoid biosynthesis - Bradyrhizobium sp. Ash2021
KEGG pathway braa00909
Organism: Bradyrhizobium sp. Ash2021 (Prokaryotes > Bacteria > Alphaproteobacteria > Bradyrhizobium)
Projected from a reference pathway through KEGG orthologs, so not all of it need apply to this organism.
Only part of this genome's gene assignments is listed here.
Class: Metabolism > Metabolism of terpenoids and polyketides

Sesquiterpenoids (C15 terpenoids) are a group of terpenoids consisting of three isoprene units. They are derive from farnesyl diphosphate (FPP) and can be cyclized to produce various skeletal structures. Sesquiterpenoid biosynthesis begins with the loss of diphosphate from FPP under the action of sesquiterpene synthesis enzymes, generating an allylic cation that is highly susceptible to intramolecular attacks. Cyclization of the farnesyl cation may take place onto either of the remaining double bonds with the result that 6-, 10-, or 11-membered rings may be formed. Many sesquiterpenoids have been isolated from plants, fungi, marine organisms, and Streptomyces species. This map shows a few examples of acyclic and cyclic sesquiterpenoids.

## Reactions
Squalene <=> Diploptene (R07322, EC 5.4.99.17). Catalysed by squalene-hopene/tetraprenyl-beta-curcumene cyclase: shc (NL528_16450).
Squalene => Diplopterol. Squalene + H2O <=> Diplopterol (R07323, EC 4.2.1.129). Catalysed by squalene-hopene/tetraprenyl-beta-curcumene cyclase: shc.
